Cholesterol biosynthesis 2 in Homo sapiens
Subsystem of blankName (saracardoso/Metabolic_Models), a genome-scale metabolic model of Homo sapiens. It holds 4 reactions and 3 genes.

- 5alpha-cholesta-7,24-dien-3beta-ol + H+ + NADPH -> lathosterol + NADP+ in the cytosol. MAR01533 (EC 1.3.1.72), encoded by DHCR24. PMID 7946524. Closed in the default model.
- H+ + lathosterol + NADH + O2 -> 2 H2O + NAD+ + provitamin D3 in the cytosol. MAR01557 (EC 1.14.21.6), encoded by SC5D. PMID 11731337, 7946524.
- H+ + NADPH + provitamin D3 -> cholesterol + NADP+ in the cytosol. MAR01565 (EC 1.3.1.21), encoded by DHCR7. PMID 15670717, 7946524, 9465114.
- H+ + lathosterol + NADPH + O2 -> 2 H2O + NADP+ + provitamin D3 in the cytosol. MAR01558 (EC 1.14.21.6), encoded by SC5D. PMID 11731337, 7946524.

Genes: DHCR24, SC5D, DHCR7